Nucleotide Salvage Pathway in Collinsella tanakaei YIT 12063
Subsystem of EMBL GEMs Collinsella tanakaei YIT 12063, a genome-scale metabolic model of Collinsella tanakaei YIT 12063. It holds 83 reactions and 40 genes.
The model file names no subsystems; reactions are grouped by the subsystem or pathway that their identifiers have in BiGG, VMH, KEGG or MetaCyc, so a group may be only a fragment of its pathway.

reaction | equation | compartment | EC | gene rule | PMID
ADK1: Adenylate kinase | AMP + ATP <-> 2 ADP | cytosol | 2.7.4.3 | HMPREF9452_RS07205 | -
ADK3: Adentylate kinase (GTP) | AMP + GTP <-> ADP + GDP | cytosol | 2.7.4.4 | HMPREF9452_RS07205 or gmk | -
ADK4: Adentylate kinase (ITP) | AMP + ITP <-> ADP + IDP | cytosol | - | HMPREF9452_RS07205 | -
AP4AS: Ap4A synthetase | 2 ATP + H+ -> P1,P4-Bis(5'-adenosyl) tetraphosphate + Diphosphate | cytosol | 2.7.7 | lysS | -
AP4AH: Ap4A hydrolase | P1,P4-Bis(5'-adenosyl) tetraphosphate + H2O -> 2 ADP + 2 H+ | cytosol | 3.6.1.41 | HMPREF9452_RS00505 | -
CYTK1: Cytidylate kinase (CMP) | ATP + CMP <-> ADP + CDP | cytosol | 2.7.4.25 | pyrH or cmk | -
NDPK3: Nucleoside-diphosphate kinase (ATP:CDP) | ATP + CDP <-> ADP + CTP | cytosol | 2.7.4.6 | ndk | -
NTP5: Nucleoside-triphosphatase (CTP) | CTP + H2O -> CDP + H+ + Phosphate | cytosol | 3.6.1.5 | WP_083821761.1 | -
RNDR3: Ribonucleoside-diphosphate reductase (CDP) | CDP + Reduced thioredoxin -> DCDP + H2O + Oxidized thioredoxin | cytosol | 1.17.4.1 | trxA or HMPREF9452_RS06275 or (HMPREF9452_RS06140 and HMPREF9452_RS06145) | -
CYTK2: Cytidylate kinase (dCMP) | ATP + DCMP <-> ADP + DCDP | cytosol | 2.7.4.25 | pyrH or cmk | -
NDPK7: Nucleoside-diphosphate kinase (ATP:dCDP) | ATP + DCDP <-> ADP + DCTP | cytosol | 2.7.4.6 | ndk | -
DCTPD: DCTP deaminase | DCTP + H+ + H2O -> DUTP + Ammonium | cytosol | 3.5.4.13 | dcd | -
DUTPDP: DUTP diphosphatase | DUTP + H2O -> DUMP + H+ + Diphosphate | cytosol | 3.6.1.23 | dut or dut or mazG | -
NTD1: 5'-nucleotidase (dUMP) | DUMP + H2O -> Deoxyuridine + Phosphate | cytosol | 3.1.3.89 | HMPREF9452_RS10555 | -
DURIPP: Deoxyuridine phosphorylase | Deoxyuridine + Phosphate <-> 2-Deoxy-D-ribose 1-phosphate + Uracil | cytosol | 2.4.2.4 | HMPREF9452_RS03975 or deoD or WP_050797636.1 | -
PUNP2: Purine-nucleoside phosphorylase (Deoxyadenosine) | Deoxyadenosine + Phosphate <-> 2-Deoxy-D-ribose 1-phosphate + Adenine | cytosol | 2.4.2.1 | HMPREF9452_RS03975 or deoD | -
PUNP4: Purine-nucleoside phosphorylase (Deoxyguanosine) | Deoxyguanosine + Phosphate <-> 2-Deoxy-D-ribose 1-phosphate + Guanine | cytosol | 2.4.2.4 | HMPREF9452_RS03975 | -
PUNP6: Purine-nucleoside phosphorylase (Deoxyinosine) | Deoxyinosine + Phosphate <-> 2-Deoxy-D-ribose 1-phosphate + Hypoxanthine | cytosol | 2.4.2.4 | HMPREF9452_RS03975 | -
TMDPP: Thymidine phosphorylase | Phosphate + Thymidine <-> 2-Deoxy-D-ribose 1-phosphate + Thymine | cytosol | 2.4.2.4 | WP_050797636.1 | -
HXPRT: Hypoxanthine phosphoribosyltransferase (Hypoxanthine) | Hypoxanthine + 5-Phospho-alpha-D-ribose 1-diphosphate -> IMP + Diphosphate | cytosol | 2.4.2.8 | hpt | -
NTD11: 5'-nucleotidase (IMP) | H2O + IMP -> Inosine + Phosphate | cytosol | 3.1.3.5 | HMPREF9452_RS10555 | -
INSH: Inosine hydrolase | H2O + Inosine -> Hypoxanthine + D-Ribose | cytosol | 3.2.2.8 | WP_083821777.1 | -
PUNP5: Purine-nucleoside phosphorylase (Inosine) | Inosine + Phosphate <-> Hypoxanthine + Alpha-D-Ribose 1-phosphate | cytosol | 2.4.2.15 | HMPREF9452_RS03975 | -
PUNP1: Purine-nucleoside phosphorylase (Adenosine) | Adenosine + Phosphate <-> Adenine + Alpha-D-Ribose 1-phosphate | cytosol | 2.4.2.1 | HMPREF9452_RS03975 or deoD | -
ADD: Adenine deaminase | Adenine + H+ + H2O -> Hypoxanthine + Ammonium | cytosol | 3.5.4.2 | ade | -
ADPT: Adenine phosphoribosyltransferase | Adenine + 5-Phospho-alpha-D-ribose 1-diphosphate -> AMP + Diphosphate | cytosol | 2.4.2.8 | HMPREF9452_RS01570 | -
PUNP3: Purine-nucleoside phosphorylase (Guanosine) | Guanosine + Phosphate <-> Guanine + Alpha-D-Ribose 1-phosphate | cytosol | 2.4.2.15 | HMPREF9452_RS03975 | -
GUAD: Guanine deaminase | Guanine + H+ + H2O -> Ammonium + Xanthine | cytosol | 3.5.4.3 | HMPREF9452_RS05805 or HMPREF9452_RS10735 | -
PUNP7: Purine-nucleoside phosphorylase (Xanthosine) | Phosphate + Xanthosine <-> Alpha-D-Ribose 1-phosphate + Xanthine | cytosol | 2.4.2.1 | HMPREF9452_RS03975 | -
PYNP2r: Pyrimidine-nucleoside phosphorylase (uracil) | Phosphate + Uridine <-> Alpha-D-Ribose 1-phosphate + Uracil | cytosol | 2.4.2.3 | WP_050797636.1 | -
UPPRT: Uracil phosphoribosyltransferase | 5-Phospho-alpha-D-ribose 1-diphosphate + Uracil -> Diphosphate + UMP | cytosol | 2.4.2.9 | pyrR or upp | -
NTD2: 5'-nucleotidase (UMP) | H2O + UMP -> Phosphate + Uridine | cytosol | 3.1.3.5 | HMPREF9452_RS10555 | -
UMPK: UMP kinase | ATP + UMP <-> ADP + UDP | cytosol | 2.7.4.4 | pyrH or cmk | -
XPPT: Xanthine phosphoribosyltransferase | 5-Phospho-alpha-D-ribose 1-diphosphate + Xanthine -> Diphosphate + Xanthosine 5'-phosphate | cytosol | 2.4.2.8 | HMPREF9452_RS02865 | -
NTD10: 5'-nucleotidase (XMP) | H2O + Xanthosine 5'-phosphate -> Phosphate + Xanthosine | cytosol | 3.1.3.5 | HMPREF9452_RS10555 | -
XTSNH: Xanthosine hydrolase | H2O + Xanthosine -> D-Ribose + Xanthine | cytosol | 3.2.2.1 | WP_083821777.1 | -
GUAPRT: Guanine phosphoribosyltransferase | Guanine + 5-Phospho-alpha-D-ribose 1-diphosphate -> GMP + Diphosphate | cytosol | 2.4.2.8 | hpt | -
GK1: Guanylate kinase (GMP:ATP) | ATP + GMP <-> ADP + GDP | cytosol | 2.7.4.8 | gmk | -
NTD9: 5'-nucleotidase (GMP) | GMP + H2O -> Guanosine + Phosphate | cytosol | 3.1.3.5 | HMPREF9452_RS10555 | -
TMDS: Thymidylate synthase | DUMP + 5,10-Methylenetetrahydrofolate -> 7,8-Dihydrofolate + DTMP | cytosol | 2.1.1.45 | thyA | -
DTMPK: DTMP kinase | ATP + DTMP <-> ADP + DTDP | cytosol | 2.7.4.9 | tmk | -
NDPK4: Nucleoside-diphosphate kinase (ATP:dTDP) | ATP + DTDP <-> ADP + DTTP | cytosol | 2.7.4.6 | ndk | -
NTPP7: Nucleoside triphosphate pyrophosphorylase (dttp) | DTTP + H2O -> DTMP + H+ + Diphosphate | cytosol | 3.6.1.19 | mazG | -
NTD5: 5'-nucleotidase (dTMP) | DTMP + H2O -> Phosphate + Thymidine | cytosol | 3.1.3.89 | HMPREF9452_RS10555 | -
URIDK2r: Uridylate kinase (dUMP) | ATP + DUMP <-> ADP + DUDP | cytosol | 2.7.4.9 | pyrH | -
NDPK6: Nucleoside-diphosphate kinase (ATP:dUDP) | ATP + DUDP <-> ADP + DUTP | cytosol | 2.7.4.6 | ndk | -
NTPP3: Nucleoside triphosphate pyrophosphorylase (dctp) | DCTP + H2O -> DCMP + H+ + Diphosphate | cytosol | 3.6.1.65 | mazG | -
NTD3: 5'-nucleotidase (dCMP) | DCMP + H2O -> Deoxycytidine + Phosphate | cytosol | 3.1.3.89 | HMPREF9452_RS10555 | -
DCYTD: Deoxycytidine deaminase | Deoxycytidine + H+ + H2O -> Deoxyuridine + Ammonium | cytosol | 3.5.4.5 | HMPREF9452_RS06095 | -
RNDR3b: Ribonucleoside-diphosphate reductase (CDP) (glutaredoxin) | CDP + Glutaredoxin (reduced) -> DCDP + Glutaredoxin (oxidized) + H2O | cytosol | - | - | -
NTPP4: Nucleoside triphosphate pyrophosphorylase (ctp) | CTP + H2O -> CMP + H+ + Diphosphate | cytosol | 3.6.1.8 | mazG | -
RNTR3: Ribonucleoside triphosphate reductase  CTP | CTP + Reduced thioredoxin -> DCTP + H2O + Oxidized thioredoxin | cytosol | 1.17.4.2 | nrdD | -
DGUNC: Diguanylate cyclase | 2 GTP -> 2 Diphosphate + Cyclic diguanosine monophosphate | cytosol | - | HMPREF9452_RS04410 or HMPREF9452_RS08270 or HMPREF9452_RS10010 or HMPREF9452_RS10120 | -
GTPH1: GTP diphosphohydrolase | GTP + 2 H2O -> GMP + 2 H+ + 2 Phosphate | cytosol | 3.6.1.5 | WP_009142209.1 | -
LDGUNPD: Linear diguanylate phosphodiesterase | H2O + 5-Phosphoguanylyl(3->5)guanosine -> 2 GMP + H+ | cytosol | - | - | -
NDPK1: Nucleoside-diphosphate kinase (ATP:GDP) | ATP + GDP <-> ADP + GTP | cytosol | 2.7.4.6 | ndk | -
NDPK2: Nucleoside-diphosphate kinase (ATP:UDP) | ATP + UDP <-> ADP + UTP | cytosol | 2.7.4.6 | ndk | -
NTPP8: Nucleoside triphosphate pyrophosphorylase (utp) | H2O + UTP -> H+ + Diphosphate + UMP | cytosol | 3.6.1.8 | mazG | -
RNTR4: Ribonucleoside triphosphate reductase  UTP | Reduced thioredoxin + UTP -> DUTP + H2O + Oxidized thioredoxin | cytosol | 1.17.4.2 | nrdD | -
NNATr: Nicotinate-nucleotide adenylyltransferase | ATP + H+ + Nicotinate D-ribonucleotide <-> Deamino-NAD+ + Diphosphate | cytosol | 2.7.7.18 | nadD | -
NTD4: 5'-nucleotidase (CMP) | CMP + H2O -> Cytidine + Phosphate | cytosol | 3.1.3.91 | HMPREF9452_RS10555 | -
CYTD: Cytidine deaminase | Cytidine + H+ + H2O -> Ammonium + Uridine | cytosol | 3.5.4.5 | HMPREF9452_RS06095 | -
NTD7: 5'-nucleotidase (AMP) | AMP + H2O -> Adenosine + Phosphate | cytosol | 3.1.3.5 | HMPREF9452_RS10555 | -
ADNK1: Adenosine kinase | Adenosine + ATP -> ADP + AMP + H+ | cytosol | 2.7.1.74 | HMPREF9452_RS07205 | -
NTP10: Nucleoside-triphosphatase (ITP) | H2O + ITP -> H+ + IDP + Phosphate | cytosol | 3.6.1.5 | WP_083821761.1 | -
NTP3: Nucleoside-triphosphatase (GTP) | GTP + H2O -> GDP + H+ + Phosphate | cytosol | 3.6.5.6 | WP_083821761.1 | -
NTPP2: Nucleoside triphosphate pyrophosphorylase (gtp) | GTP + H2O -> GMP + H+ + Diphosphate | cytosol | 3.6.1.8 | mazG | -
NTPP6: Nucleoside triphosphate pyrophosphorylase (atp) | ATP + H2O -> AMP + H+ + Diphosphate | cytosol | 3.6.1.8 | mazG | -
RNDR1: Ribonucleoside-diphosphate reductase (ADP) | ADP + Reduced thioredoxin -> DADP + H2O + Oxidized thioredoxin | cytosol | 1.17.4.1 | trxA or HMPREF9452_RS06275 or (HMPREF9452_RS06140 and HMPREF9452_RS06145) | -
DADK: Deoxyadenylate kinase | ATP + DAMP <-> ADP + DADP | cytosol | 2.7.4.3 | HMPREF9452_RS01775 or HMPREF9452_RS07205 | -
NDPK8: Nucleoside-diphosphate kinase (ATP:dADP) | ATP + DADP <-> ADP + DATP | cytosol | 2.7.4.6 | ndk | -
NTPP5: Nucleoside triphosphate pyrophosphorylase (datp) | DATP + H2O -> DAMP + H+ + Diphosphate | cytosol | 3.6.1.19 | mazG | -
NTD6: 5'-nucleotidase (dAMP) | DAMP + H2O -> Deoxyadenosine + Phosphate | cytosol | 3.1.3.89 | HMPREF9452_RS10555 | -
DADA: Deoxyadenosine deaminase | Deoxyadenosine + H+ + H2O -> Deoxyinosine + Ammonium | cytosol | 3.5.4.4 | - | -
RNDR2: Ribonucleoside-diphosphate reductase (GDP) | GDP + Reduced thioredoxin -> DGDP + H2O + Oxidized thioredoxin | cytosol | 1.17.4.1 | trxA or HMPREF9452_RS06275 or (HMPREF9452_RS06140 and HMPREF9452_RS06145) | -
DGK1: Deoxyguanylate kinase (dGMP:ATP) | ATP + DGMP <-> ADP + DGDP | cytosol | 2.7.4.8 | gmk | -
NDPK5: Nucleoside-diphosphate kinase (ATP:dGDP) | ATP + DGDP <-> ADP + DGTP | cytosol | 2.7.4.6 | ndk | -
NTPP1: Nucleoside triphosphate pyrophosphorylase (dgtp) | DGTP + H2O -> DGMP + H+ + Diphosphate | cytosol | 3.6.1.19 | mazG | -
NTD8: 5'-nucleotidase (dGMP) | DGMP + H2O -> Deoxyguanosine + Phosphate | cytosol | 3.1.3.89 | HMPREF9452_RS10555 | -
NTPTP1: Nucleoside triphosphate tripolyhydrolase | DGTP + H2O -> Deoxyguanosine + Inorganic triphosphate | cytosol | 3.1.5.1 | WP_040362127.1 | -
RNDR4: Ribonucleoside-diphosphate reductase (UDP) | Reduced thioredoxin + UDP -> DUDP + H2O + Oxidized thioredoxin | cytosol | 1.17.4.1 | trxA or HMPREF9452_RS06275 or (HMPREF9452_RS06140 and HMPREF9452_RS06145) | -
RNTR1: Ribonucleoside triphosphate reductase  ATP | ATP + Reduced thioredoxin -> DATP + H2O + Oxidized thioredoxin | cytosol | 1.17.4.2 | nrdD | -
RNTR2: Ribonucleoside triphosphate reductase  GTP | GTP + Reduced thioredoxin -> DGTP + H2O + Oxidized thioredoxin | cytosol | 1.17.4.2 | nrdD | -